SRR22360818_bin.14 (ParkinsonLab/Chicken_microbiome): alpha-tomatine degradation
Organism: an organism or community that the file does not name
15 reactions and 1 gene.
The model file names no subsystems; reactions are grouped by the subsystem or pathway that their identifiers have in BiGG, VMH, KEGG or MetaCyc, so a group may be only a fragment of its pathway.

- H2O + CELB => 2 beta-D-Glucose in the cytosol. cellobiose glucohydrolase (EC 3.2.1.21), encoded by k141_21264_1_1908.
- H2O + CELB => 2 D-Glucose in the cytosol. cellobiose glucohydrolase (EC 3.2.1.21), encoded by k141_21264_1_1908.
- H2O + alpha-Methyl-D-glucoside <=> D-Glucose + Methanol in the cytosol. beta-glucosidase (methyl-alpha-D-glucoside) (EC 3.2.1.21), encoded by k141_21264_1_1908.
- H2O + beta-Methylglucoside <=> D-Glucose + Methanol in the cytosol. beta-glucosidase (EC 3.2.1.21), encoded by k141_21264_1_1908.
- H2O + beta-D-Glucosyl-2-coumarinate => D-Glucose + 2-Coumarinate in the cytosol. beta-D-Glucosyl-2-coumarinate glucohydrolase (EC 3.2.1.21), encoded by k141_21264_1_1908.
- H2O + D-Glucoside => D-Glucose + ROH in the cytosol. D-Glucoside glucohydrolase (EC 3.2.1.21), encoded by k141_21264_1_1908.
- H2O + Cyanoglycoside => D-Glucose + Cyanohydrin in the cytosol. Cyanoglycoside glucohydrolase (EC 3.2.1.21), encoded by k141_21264_1_1908. KEGG R04949; MetaNetX MNXR109242.
- H2O + beta-Cellobiose => 2 beta-D-Glucose in the cytosol. cellobiose glucohydrolase (EC 3.2.1.21), encoded by k141_21264_1_1908.
- H2O + alpha-Cellobiose => 2 ALPHA-D-GLUCOSE in the cytosol. cellobiose glucohydrolase (EC 3.2.1.21), encoded by k141_21264_1_1908.
- H2O + Cyanoglycoside => beta-D-Glucose + Cyanohydrin in the cytosol. Cyanoglycoside glucohydrolase (EC 3.2.1.21), encoded by k141_21264_1_1908.
- H2O + Cyanoglycoside => Cyanohydrin + ALPHA-D-GLUCOSE in the cytosol. Cyanoglycoside glucohydrolase (EC 3.2.1.21), encoded by k141_21264_1_1908.
- H2O + beta-D-Glucosyl-2-coumarinate => beta-D-Glucose + 2-Coumarinate in the cytosol. beta-D-Glucosyl-2-coumarinate glucohydrolase (EC 3.2.1.21), encoded by k141_21264_1_1908.
- H2O + beta-D-Glucosyl-2-coumarinate => 2-Coumarinate + ALPHA-D-GLUCOSE in the cytosol. beta-D-Glucosyl-2-coumarinate glucohydrolase (EC 3.2.1.21), encoded by k141_21264_1_1908.
- H2O + Cellulose => beta-D-Glucose in the cytosol. 1,4-beta-D-Glucan glucohydrolase (EC 3.2.1.21), encoded by k141_21264_1_1908.
- 499 H2O + Cellulose-e0 => 500 D-Glucose in the extracellular space. Extracellular cellulose degradation (EC 3.2.1.21), encoded by k141_21264_1_1908.